lane122s000524_shovill (franciscozorrilla/soil_auxo): Central Metabolism
Organism: an organism or community that the file does not name
3 reactions and 3 genes.
The model file names no subsystems; reactions are grouped by the subsystem or pathway that their identifiers have in BiGG, VMH, KEGG or MetaCyc, so a group may be only a fragment of its pathway.

- Butanoyl-CoA ⇌ Isobutyryl-CoA in the cytosol. Isobutyryl-CoA mutase (EC 5.4.99.13), no gene assigned. Rhea 13141, 13142; KEGG R01181; MetaNetX MNXR100777.
- Myo-Inositol + NAD+ → 2-Inosose + H+ + NADH in the cytosol. Inositol 2-dehydrogenase (EC 1.1.1.18), encoded by contig00002_914 or contig00006_91. Rhea 16949, 16950; KEGG R01183; MetaNetX MNXR100842.
- Acetoacetate + Succinyl-CoA ⇌ Acetoacetyl-CoA + Succinate in the cytosol. 3-oxoacid CoA-transferase (Succinyl-CoA: acetoacetate) (EC 2.8.3.5), encoded by contig00001_826. Rhea 25480, 25481; KEGG R00410; MetaNetX MNXR102148.